One subsystem of Generated by homology with MetaCyc database (JunGeng/Microbiota-D3), a genome-scale metabolic model of Blautia hansenii DSM 20583: 4 reactions and 8 genes.

- 2-dehydro-3-deoxy-D-gluconate + ATP → 2-dehydro-3-deoxy-D-gluconate 6-phosphate + ADP + H+ in the system. 2-keto-3-deoxygluconate kinase;2-dehydro-3-deoxygluconokinase;2-keto-3-deoxy-gluconate kinase;2-dehydro-3-deoxy-D-gluconate kinase;2-dehydro-3-deoxygluconate kinase (EC 2.7.1.178, 2.7.1.45), encoded by CGC63_RS07440 or CGC63_RS05495 or CGC63_RS05500. Rhea 14798; KEGG R01541.
- 2-dehydro-3-deoxy-D-gluconate 6-phosphate → D-glyceraldehyde 3-phosphate + pyruvate in the system. 2-dehydro-3-deoxy-D-gluconate-6-phosphate aldolase;2-keto-3-deoxygluconate 6-phosphate aldolase;2-dehydro-3-deoxy-phosphogluconate aldolase;2-dehydro-3-deoxy-D-gluconate-6-phosphate D-glyceraldehyde-3-phosphate-lyase (pyruvate-forming) (EC 4.1.2.55, 4.1.2.14), encoded by CGC63_RS05490. Rhea 17090; KEGG R05605.
- 5-dehydro-4-deoxy-D-glucuronate ⇌ 3-deoxy-D-glycero-2,5-hexodiulosonate in the system. 5-dehydro-4-deoxy-D-glucuronate isomerase;4-deoxy-L-threo-5-hexosulose-uronate ketol-isomerase (EC 5.3.1.17), encoded by CGC63_RS02145 or kduI. Rhea 23899; KEGG R04383.
- 2-dehydro-3-deoxy-D-gluconate + NAD+ ⇌ 3-deoxy-D-glycero-2,5-hexodiulosonate + NADH + H+ in the system. 2,5-didehydro-3-deoxy-L-galactonate 5-reductase;2-dehydro-3-deoxy-D-gluconate 5-dehydrogenase;2-keto-3-deoxy-D-gluconate dehydrogenase (EC 1.1.1.127), encoded by CGC63_RS02140 or WP_004222442.1. Rhea 24235; KEGG R01542.

Subsystem: 4-deoxy-L-threo-hex-4-enopyranuronate degradation